AGORA2 Streptococcus agalactiae CCUG 39096 A: Plant polysaccharide degradation
Organism: Streptococcus agalactiae CCUG 39096 A
5 reactions and 4 genes.

1. UDP-apiose:apigenin 7-O-beta-D-glucoside 2-O-beta-D-apiofuranosyltransferase (ABGAFT)
   Apigenin 7-O-beta-D-glucoside + UDP-apiose ⇌ Apigenin 7-O-[beta-D-apiosyl-(1->2)-beta-D-glucoside] + proton + UDP  (cytosol)
   Genes: SAG0067_RS115025

2. Digalacturonate hydrolase (DGNTH)
   Digalacturonate + Water ⇌ 2 D-Galacturonate  (cytosol)
   Genes: SAG0067_RS111505

3. a-galactosidase (melibiose) (GALS3), EC 3.2.1.22
   Water + Melibiose → D-Galactose + D-glucose  (cytosol)
   Genes: WP_001122132.1 or SAG0067_RS117215

4. a-galactosidase (stachyose) (STYSGH), EC 3.2.1.22
   Water + Stachyose ⇌ D-Galactose + Raffinose  (cytosol)
   Genes: SAG0067_RS117215 or WP_001122132.1

5. Raffinose galactohydrolase (RAFGH), EC 3.2.1.22
   Water + Raffinose → D-Galactose + Sucrose  (cytosol)
   Genes: WP_001122132.1 or SAG0067_RS117215